SRR9274664.asm1 (Gibbons-Lab/2021_microbiome_course_data): Secondary transporters
Organism: an organism or community that the file does not name
7 reactions and 6 genes.
The model file names no subsystems; reactions are grouped by the subsystem or pathway that their identifiers have in BiGG, VMH, KEGG or MetaCyc, so a group may be only a fragment of its pathway.

- 4-aminobenzoate-glutamate [extracellular space] + H+ [extracellular space] => 4-aminobenzoate-glutamate [cytosol] + H+ [cytosol]. ABG4t2, encoded by k141_16_244.
- Calcium [cytosol] + Sodium [extracellular space] <=> Calcium [extracellular space] + Sodium [cytosol]. CAt6, encoded by k141_9_98.
- Chorismate [extracellular space] + H+ [extracellular space] => Chorismate [cytosol] + H+ [cytosol]. Chorismate transport inout via proton symport, no gene assigned.
- Beta D-Galactose [extracellular space] + H+ [extracellular space] => Beta D-Galactose [cytosol] + H+ [cytosol]. GALt2_3, no gene assigned.
- H+ [extracellular space] + Sodium [extracellular space] => H+ [cytosol] + Sodium [cytosol]. NAt6, encoded by k141_16_155 or k141_16_515.
- H+ [extracellular space] + D-Sorbitol [extracellular space] => H+ [cytosol] + D-Sorbitol [cytosol]. D sorbitol transport in via proton symport, encoded by k141_9_557.
- Sodium [extracellular space] + Phosphate [extracellular space] => Sodium [cytosol] + Phosphate [cytosol]. Major Facilitator(MFS) TCDB:2.A.1.14.6, encoded by k141_9_227.

Genes: k141_16_244, k141_9_98, k141_16_155, k141_16_515, k141_9_557, k141_9_227